Sulfadiazine-degrading microbial community (Dengtongchu/Community_gsmm): Transport (part 7 of 7)
Organism: an organism or community that the file does not name
1035 reactions and 492 genes.
The model file names no subsystems; reactions are grouped by the subsystem or pathway that their identifiers have in BiGG, VMH, KEGG or MetaCyc, so a group may be only a fragment of its pathway.

reaction | equation | compartment | EC | gene rule | PMID
P xylene transport out via proton antiport  periplasmexternal | H+ [periplasm] + P-methyltoluene [periplasm] => H+ [cytosol] + P-methyltoluene [extracellular environment] | several | - | G_XPB95121_1 | -
Pyoverdine export system | ATP [cytosol] + H2O [cytosol] + Pyoverdine P putida specific [periplasm] => ADP [cytosol] + H+ [cytosol] + Phosphate [cytosol] + Pyoverdine P putida specific [extracellular environment] | several | - | G_XPB94277_1 | -
Pyruvate reversible transport via proton symport (periplasm) | H+ [periplasm] + Pyruvate [periplasm] => H+ [cytosol] + Pyruvate [cytosol] | several | - | G_XPB94786_1 or G_XPB94933_1 | -
Pyruvate transport via sodium symport | Sodium [periplasm] + Pyruvate [periplasm] => Sodium [cytosol] + Pyruvate [cytosol] | several | - | G_XPB94786_1 or G_XPB94933_1 | -
P methyltoluene passive diffusion | P-methyltoluene [periplasm] => P-methyltoluene [cytosol] | several | - | - | -
P xylene  transport out via proton antiport  cytosolexternal | H+ [periplasm] + P-methyltoluene [cytosol] => H+ [cytosol] + P-methyltoluene [extracellular environment] | several | - | G_XPB95121_1 | -
Raffinose transport via ABC system (import) | ATP [cytosol] + H2O [cytosol] + Raffinose [extracellular environment] => ADP [cytosol] + H+ [cytosol] + Phosphate [cytosol] + Raffinose [cytosol] | several | - | G_XPB94669_1 and G_XPB94670_1 | -
R 3 Hydroxy acid transport diffusion C121d6   periplasm | 3 Hydroxydodecanoic 6 en acid [periplasm] <=> 3 Hydroxydodecanoic 6 en acid [cytosol] | several | - | - | -
R 3 Hydroxy acid transport diffusion C141   periplasm | 3 hydroxy cis myristol 7 en [periplasm] <=> 3 hydroxy cis myristol 7 en [cytosol] | several | - | - | -
R 3 Hydroxy acid transport diffusion C160   periplasm | 3 Hydroxyhexadecanoic acid [periplasm] <=> 3 Hydroxyhexadecanoic acid [cytosol] | several | - | - | -
R 3 Hydroxy acid transport diffusion C50   periplasm | 3 Hydroxypentanoic acid [periplasm] <=> 3 Hydroxypentanoic acid [cytosol] | several | - | - | -
R 3 Hydroxy acid transport diffusion C70   periplasm | 3 hydroxyheptanoic acid [periplasm] <=> 3 hydroxyheptanoic acid [cytosol] | several | - | - | -
R 3 Hydroxyphenyl acid transport diffusion C100   periplasm | 3 Hydroxy 10 phenyldecanoic acid [periplasm] <=> 3 Hydroxy 10 phenyldecanoic acid [cytosol] | several | - | - | -
R 3 Hydroxyphenyl acid transport diffusion C50   periplasm | 3 Hydroxy 5 phenylpentanoic acic [periplasm] <=> 3 Hydroxy 5 phenylpentanoic acic [cytosol] | several | - | - | -
R 3 Hydroxyphenyl acid transport diffusion C60   periplasm | 3 Hydroxy 6 phenylhexanoic acid [periplasm] <=> 3 Hydroxy 6 phenylhexanoic acid [cytosol] | several | - | - | -
R 3 Hydroxyphenyl acid transport diffusion C70   periplasm | 3 Hydroxy 7 phenylheptanoic acid [periplasm] <=> 3 Hydroxy 7 phenylheptanoic acid [cytosol] | several | - | - | -
R 3 Hydroxyphenyl acid transport diffusion C80   periplasm | 3 Hydroxy 8 phenyloctanoic acid [periplasm] <=> 3 Hydroxy 8 phenyloctanoic acid [cytosol] | several | - | - | -
R 3 Hydroxyphenyl acid transport diffusion C90   periplasm | 3 Hydroxy 9 phenylnonanoic acid [periplasm] <=> 3 Hydroxy 9 phenylnonanoic acid [cytosol] | several | - | - | -
Riboflavin transport in via proton symport | H+ [extracellular environment] + Riboflavin C17H20N4O6 [extracellular environment] => H+ [cytosol] + Riboflavin C17H20N4O6 [cytosol] | several | - | G_XPB93167_1 | -
D-ribose transport via ABC system (periplasm) | ATP [cytosol] + H2O [cytosol] + D-Ribose [periplasm] => ADP [cytosol] + H+ [cytosol] + Phosphate [cytosol] + D-Ribose [cytosol] | several | 3.6.3.17 | G_XPB93153_1 or G_XPB93895_1 or G_XPB94298_1 or (G_XPB93152_1 and G_XPB95611_1) or (G_XPB93516_1 and G_XPB93894_1) or (G_XPB95611_1 and G_XPB95612_1) | -
L-rhamnose transport (ATP-dependent) | ATP [cytosol] + H2O [cytosol] + L-Rhamnose [extracellular environment] => ADP [cytosol] + H+ [cytosol] + Phosphate [cytosol] + L-Rhamnose [cytosol] | several | - | G_XPB92803_1 and G_XPB96684_1 | -
Salmochelin S4 Fe III transport via ton system extracellular | H+ [periplasm] + Salmochelin-S4-Fe-III [extracellular environment] => H+ [cytosol] + Salmochelin-S4-Fe-III [periplasm] | several | - | - | -
Salmochelin S4 Fe III transport via ABC system periplasm | ATP [cytosol] + H2O [cytosol] + Salmochelin-S4-Fe-III [periplasm] => ADP [cytosol] + H+ [cytosol] + Phosphate [cytosol] + Salmochelin-S4-Fe-III [cytosol] | several | - | G_XPB94170_1 and G_XPB94171_1 and G_XPB94172_1 | -
Salmochelin S4 transport via ABC system periplasm | ATP [cytosol] + H2O [cytosol] + Salmochelin-S4 [cytosol] => ADP [cytosol] + H+ [cytosol] + Phosphate [cytosol] + Salmochelin-S4 [periplasm] | several | - | G_XPB92829_1 or G_XPB92885_1 | -
Salmochelin S4 transport secretion periplasm | H+ [periplasm] + Salmochelin-S4 [periplasm] => H+ [cytosol] + Salmochelin-S4 [extracellular environment] | several | - | - | -
D-sorbitol transport via PEP:Pyr PTS | Phosphoenolpyruvate [cytosol] + D-Sorbitol [extracellular environment] => Pyruvate [cytosol] + D-Sorbitol 6-phosphate [cytosol] | several | - | G_XPB93039_1 | -
Selenatenate transport via ABC system (periplasm) | ATP [cytosol] + H2O [cytosol] + Selenate [periplasm] => ADP [cytosol] + H+ [cytosol] + Phosphate [cytosol] + Selenate [cytosol] | several | - | (G_XPB93529_1 and G_XPB95306_1) or (G_XPB95394_1 and G_XPB95395_1 and G_XPB95396_1) | -
Selenate transport via proton symport (periplasm) | 2 H+ [periplasm] + Selenate [periplasm] => 2 H+ [cytosol] + Selenate [cytosol] | several | - | G_XPB93529_1 or G_XPB95306_1 or (G_XPB93529_1 and G_XPB95306_1) | -
Tripeptide transport | ATP [cytosol] + H2O [cytosol] + Serine-glutamine-glycine tripeptide [extracellular environment] => ADP [cytosol] + H+ [cytosol] + Phosphate [cytosol] + Serine-glutamine-glycine tripeptide [cytosol] | several | - | G_XPB94396_1 | -
L-serine transport via ABC system | ATP [cytosol] + H2O [cytosol] + L-Serine [extracellular environment] => ADP [cytosol] + H+ [cytosol] + Phosphate [cytosol] + L-Serine [cytosol] | several | - | G_XPB92888_1 or G_XPB93302_1 or G_XPB93361_1 | -
L-serine transport via ABC system (periplasm) | ATP [cytosol] + H2O [cytosol] + L-Serine [periplasm] => ADP [cytosol] + H+ [cytosol] + Phosphate [cytosol] + L-Serine [cytosol] | several | - | G_XPB93852_1 and G_XPB93854_1 and G_XPB95702_1 | -
SKMt2 | H+ [extracellular environment] + Shikimate [extracellular environment] => H+ [cytosol] + Shikimate [cytosol] | several | - | G_XPB96157_1 | -
Shikimate transport in via proton symport (periplasm) | H+ [periplasm] + Shikimate [periplasm] => H+ [cytosol] + Shikimate [cytosol] | several | - | G_XPB96157_1 | -
Selenite ABC transporter (periplasm) | ATP [cytosol] + H2O [cytosol] + Selenite [periplasm] => ADP [cytosol] + H+ [cytosol] + Phosphate [cytosol] + Selenite [cytosol] | several | - | G_XPB93529_1 and G_XPB95306_1 | -
Selenite transport via proton symport (periplasm) | H+ [periplasm] + Selenite [periplasm] => H+ [cytosol] + Selenite [cytosol] | several | - | G_XPB93529_1 or G_XPB95306_1 or (G_XPB93529_1 and G_XPB95306_1) | -
Sulfate transport in via proton symport | H+ [extracellular environment] + Sulfate [extracellular environment] => H+ [cytosol] + Sulfate [cytosol] | several | - | G_XPB96723_1 | -
Sulfate transport in via proton symport (periplasm to cytoplasm) | H+ [periplasm] + Sulfate [periplasm] => H+ [cytosol] + Sulfate [cytosol] | several | - | G_XPB92780_1 | -
Sulfate transport via sodium symport | Sodium [periplasm] + Sulfate [periplasm] => Sodium [cytosol] + Sulfate [cytosol] | several | - | G_XPB92435_1 | -
STFRNAt_Nocardioides_sp__T5 | Staphyloferrin A [cytosol] => Staphyloferrin A [extracellular environment] | several | - | G_XPB95234_1 | -
Sucrose ABC transporter (periplasm) | ATP [cytosol] + H2O [cytosol] + Sucrose [periplasm] => ADP [cytosol] + H+ [cytosol] + Phosphate [cytosol] + Sucrose [cytosol] | several | - | G_XPB93517_1 and G_XPB93518_1 and G_XPB93519_1 and G_XPB94921_1 | -
Sucrose transport via PEP:Pyr PTS | Phosphoenolpyruvate [cytosol] + Sucrose [extracellular environment] => Pyruvate [cytosol] + Sucrose 6-phosphate [cytosol] | several | - | G_XPB93039_1 | -
Sulfate transport via ABC system | ATP [cytosol] + H2O [cytosol] + Sulfate [extracellular environment] => ADP [cytosol] + H+ [cytosol] + Phosphate [cytosol] + Sulfate [cytosol] | several | 3.6.3.25 | G_XPB93527_1 or (G_XPB93527_1 and G_XPB93643_1) | -
Sulfate transport via ABC system (periplasm) | ATP [cytosol] + H2O [cytosol] + Sulfate [periplasm] => ADP [cytosol] + H+ [cytosol] + Phosphate [cytosol] + Sulfate [cytosol] | several | 3.6.3.25 | G_XPB93527_1 or G_XPB93529_1 or G_XPB93807_1 or G_XPB94940_1 or G_XPB95306_1 or (G_XPB93527_1 and G_XPB93529_1) or (G_XPB93529_1 and G_XPB95306_1) | -
Taurine transport via ABC system | ATP [cytosol] + H2O [cytosol] + Taurine [extracellular environment] => ADP [cytosol] + H+ [cytosol] + Phosphate [cytosol] + Taurine [cytosol] | several | 3.6.3.36 | G_XPB93868_1 or G_XPB93869_1 or G_XPB95394_1 | -
Taurine transport via ABC system (periplasm) | ATP [cytosol] + H2O [cytosol] + Taurine [periplasm] => ADP [cytosol] + H+ [cytosol] + Phosphate [cytosol] + Taurine [cytosol] | several | 3.6.3.36 | G_XPB93868_1 or G_XPB93869_1 or (G_XPB95394_1 and G_XPB95395_1 and G_XPB95396_1) | -
Thiocyanate transport via diffusion  periplasm to periplasm | Thiocyanate [periplasm] <=> Thiocyanate [cytosol] | several | - | G_spontaneous | -
NAD(P) transhydrogenase (periplasm) | 2 H+ [periplasm] + NADH [cytosol] + NADP+ [cytosol] => 2 H+ [cytosol] + NAD+ [cytosol] + NADPH [cytosol] | several | 1.6.1.1 | G_XPB94666_1 and G_XPB94667_1 | -
Thymidine transport in via proton symport (periplasm) | H+ [periplasm] + Thymidine [periplasm] => H+ [cytosol] + Thymidine [cytosol] | several | - | - | -
Thiamine transport via ABC system | ATP [cytosol] + H2O [cytosol] + Thiamin [extracellular environment] => ADP [cytosol] + H+ [cytosol] + Phosphate [cytosol] + Thiamin [cytosol] | several | - | - | -
Thiamine transport via ABC system (periplasm) | ATP [cytosol] + H2O [cytosol] + Thiamin [periplasm] => ADP [cytosol] + H+ [cytosol] + Phosphate [cytosol] + Thiamin [cytosol] | several | - | G_XPB93529_1 or G_XPB94938_1 or (G_XPB94938_1 and G_XPB94939_1) | -
L-threonine transport via ABC system | ATP [cytosol] + H2O [cytosol] + L-Threonine [extracellular environment] => ADP [cytosol] + H+ [cytosol] + Phosphate [cytosol] + L-Threonine [cytosol] | several | - | G_XPB92888_1 or G_XPB93302_1 or G_XPB93361_1 or (G_XPB93854_1 and G_XPB93855_1 and G_XPB96507_1 and G_XPB96508_1) | -
L-threonine efflux transport via proton antiport (periplasm) | H+ [periplasm] + L-Threonine [cytosol] => H+ [cytosol] + L-Threonine [periplasm] | several | - | G_XPB93212_1 | -
L-threonine transport via ABC system (periplasm) | ATP [cytosol] + H2O [cytosol] + L-Threonine [periplasm] => ADP [cytosol] + H+ [cytosol] + Phosphate [cytosol] + L-Threonine [cytosol] | several | - | (G_XPB93851_1 and G_XPB96504_1 and G_XPB96506_1) or (G_XPB93852_1 and G_XPB96504_1 and G_XPB96508_1) or (G_XPB96504_1 and G_XPB96505_1 and G_XPB96506_1 and G_XPB96508_1) or (G_XPB93851_1 and G_XPB93852_1 and G_XPB96504_1 and G_XPB96505_1 and G_XPB96506_1) or (G_XPB93852_1 and G_XPB96504_1 and G_XPB96505_1 and G_XPB96506_1 and G_XPB96508_1) | -
L threonine reversible transport via proton symport | H+ [extracellular environment] + L-Threonine [extracellular environment] => H+ [cytosol] + L-Threonine [cytosol] | several | - | G_XPB93688_1 | -
Trinitrotoluene transport via diffusion  periplasm to cytosol  irreversible | 2 4 6 Trinitrotoluene [periplasm] => 2 4 6 Trinitrotoluene [cytosol] | several | - | - | -
Toluene  transport out via proton antiport  cytosolexternal | H+ [periplasm] + Toluene [cytosol] => H+ [cytosol] + Toluene [extracellular environment] | several | - | G_XPB95121_1 | -
Toluene  transport out via proton antiport  cytosolperiplasm | H+ [periplasm] + Toluene [cytosol] => H+ [cytosol] + Toluene [periplasm] | several | - | G_XPB93952_1 | -
Toluene transport out via proton antiport  periplasmexternal | H+ [periplasm] + Toluene [periplasm] => H+ [cytosol] + Toluene [extracellular environment] | several | - | G_XPB95121_1 | -
Trehalose  transport via ABC system | ATP [cytosol] + H2O [cytosol] + Trehalose [extracellular environment] => ADP [cytosol] + H+ [cytosol] + Phosphate [cytosol] + Trehalose [cytosol] | several | - | G_XPB94670_1 or (G_XPB93511_1 and G_XPB93512_1 and G_XPB93513_1) | -
Trehalose transport via PEP:Pyr PTS | Phosphoenolpyruvate [cytosol] + Trehalose [extracellular environment] => Pyruvate [cytosol] + Alpha,alpha'-Trehalose 6-phosphate [cytosol] | several | 2.7.1.69 | G_XPB93039_1 | -
TRPabc_Nocardioides_sp__T5 | ATP [cytosol] + H2O [cytosol] + L-Tryptophan [extracellular environment] => ADP [cytosol] + H+ [cytosol] + Phosphate [cytosol] + L-Tryptophan [cytosol] | several | - | G_XPB92888_1 or G_XPB93302_1 or G_XPB93361_1 | -
Thiosulfate transport via ABC system | ATP [cytosol] + H2O [cytosol] + Thiosulfate [extracellular environment] => ADP [cytosol] + H+ [cytosol] + Phosphate [cytosol] + Thiosulfate [cytosol] | several | 3.6.3.25 | G_XPB93527_1 and G_XPB93643_1 | -
TYRabc_Nocardioides_sp__T5 | ATP [cytosol] + H2O [cytosol] + L-Tyrosine [extracellular environment] => ADP [cytosol] + H+ [cytosol] + Phosphate [cytosol] + L-Tyrosine [cytosol] | several | - | G_XPB92888_1 or G_XPB93302_1 or G_XPB93361_1 | -
UACCpts_Nocardioides_sp__T5 | H2O [cytosol] + Phosphoenolpyruvate [cytosol] + UDP-N-acetyl-3-O-(1-carboxyvinyl)-D-glucosamine [extracellular environment] => 3 H+ [cytosol] + Phosphate [cytosol] + Pyruvate [cytosol] + UDP-N-acetyl-3-O-(1-carboxyvinyl)-D-glucosamine [cytosol] | several | - | - | -
UMP transport in via proton symport | H+ [extracellular environment] + UMP [extracellular environment] => H+ [cytosol] + UMP [cytosol] | several | - | - | -
Uracil transport in via proton symport | H+ [extracellular environment] + Uracil [extracellular environment] => H+ [cytosol] + Uracil [cytosol] | several | - | G_XPB93193_1 or G_XPB95646_1 | -
Uracil export via facillitated diffusion (periplasm) | Uracil [cytosol] => Uracil [periplasm] | several | - | - | -
Uracil transport in via proton symport (periplasm) | H+ [periplasm] + Uracil [periplasm] => H+ [cytosol] + Uracil [cytosol] | several | - | G_XPB95646_1 | -
Urea transport via ABC system (periplasm) | ATP [cytosol] + H2O [cytosol] + Urea [periplasm] => ADP [cytosol] + H+ [cytosol] + Phosphate [cytosol] + Urea [cytosol] | several | - | (G_XPB93852_1 and G_XPB95473_1) or (G_XPB93852_1 and G_XPB93853_1 and G_XPB93854_1) | -
Urea transport via facilitate diffusion | Urea [extracellular environment] <=> Urea [cytosol] | several | - | G_XPB95367_1 | -
L-valine transport via ABC system | ATP [cytosol] + H2O [cytosol] + L-Valine [extracellular environment] => ADP [cytosol] + H+ [cytosol] + Phosphate [cytosol] + L-Valine [cytosol] | several | - | G_XPB92888_1 or G_XPB93302_1 or G_XPB93361_1 or (G_XPB93854_1 and G_XPB93855_1 and G_XPB96507_1 and G_XPB96508_1) | -
L-valine transport out via proton antiport (periplasm) | H+ [periplasm] + L-Valine [cytosol] => H+ [cytosol] + L-Valine [periplasm] | several | - | G_XPB93023_1 | -
L-valine transport via ABC system (periplasm) | ATP [cytosol] + H2O [cytosol] + L-Valine [periplasm] => ADP [cytosol] + H+ [cytosol] + Phosphate [cytosol] + L-Valine [cytosol] | several | - | G_XPB93797_1 or G_XPB96507_1 or (G_XPB93851_1 and G_XPB96504_1 and G_XPB96506_1) or (G_XPB93852_1 and G_XPB96504_1 and G_XPB96508_1) or (G_XPB96504_1 and G_XPB96505_1 and G_XPB96506_1 and G_XPB96508_1) or (G_XPB93851_1 and G_XPB93852_1 and G_XPB96504_1 and G_XPB96505_1 and G_XPB96506_1) or (G_XPB93852_1 and G_XPB96504_1 and G_XPB96505_1 and G_XPB96506_1 and G_XPB96508_1) | -
L-valine reversible transport via proton symport (periplasm) | H+ [periplasm] + L-Valine [periplasm] => H+ [cytosol] + L-Valine [cytosol] | several | - | G_XPB93023_1 | -
Vanillateproton symport transport | H+ [periplasm] + Vanillate [periplasm] => H+ [cytosol] + Vanillate [cytosol] | several | - | G_XPB96215_1 | -
Vanillinproton symport transport | H+ [periplasm] + Vanillin [periplasm] => H+ [cytosol] + Vanillin [cytosol] | several | - | G_XPB96215_1 | -
Xanthine transport in via proton symport | H+ [extracellular environment] + Xanthine [extracellular environment] => H+ [cytosol] + Xanthine [cytosol] | several | - | G_XPB95346_1 | -
XANt3_Nocardioides_sp__T5 | Uracil [extracellular environment] + Xanthine [extracellular environment] => Uracil [cytosol] + Xanthine [cytosol] | several | - | G_XPB95232_1 | -
Xanthosine transport in via proton symport | H+ [extracellular environment] + Xanthosine [extracellular environment] => H+ [cytosol] + Xanthosine [cytosol] | several | - | G_XPB93193_1 | -
D-xylose transport via ABC system | ATP [cytosol] + H2O [cytosol] + D-Xylose [extracellular environment] => ADP [cytosol] + H+ [cytosol] + Phosphate [cytosol] + D-Xylose [cytosol] | several | - | (G_XPB92803_1 and G_XPB96684_1) or (G_XPB95380_1 and G_XPB95613_1) | -
D-xylose transport via ABC system (periplasm) | ATP [cytosol] + H2O [cytosol] + D-Xylose [periplasm] => ADP [cytosol] + H+ [cytosol] + Phosphate [cytosol] + D-Xylose [cytosol] | several | - | (G_XPB95379_1 and G_XPB95381_1) or (G_XPB95379_1 and G_XPB95381_1 and G_XPB95475_1) | -
Pentanesulfonate transport via ABC system  periplasm | ATP [cytosol] + H2O [cytosol] + Pentanesulfonate [periplasm] => ADP [cytosol] + H+ [cytosol] + Pentanesulfonate [cytosol] + Phosphate [cytosol] | several | - | G_XPB95394_1 and G_XPB95395_1 and G_XPB95396_1 | -
Facilitated diffusion | Folate [extracellular environment] => Folate [cytosol] | several | - | G_XPB93167_1 | -
Major Facilitator(MFS) TCDB:2.A.18.6.3 | L-Aspartate [extracellular environment] + Sodium [extracellular environment] => L-Aspartate [cytosol] + Sodium [cytosol] | several | - | G_XPB93312_1 | -
Acetoin transport via ABC system | R Acetoin [extracellular environment] + ATP [cytosol] + H2O [cytosol] => R Acetoin [cytosol] + ADP [cytosol] + H+ [cytosol] + Phosphate [cytosol] | several | - | G_XPP26090_1 or G_XPP27240_1 | -
Acetoin efflux  via ABC system | R Acetoin [cytosol] + ATP [cytosol] + H2O [cytosol] => R Acetoin [extracellular environment] + ADP [cytosol] + H+ [cytosol] + Phosphate [cytosol] | several | - | G_XPP27240_1 | -
Acetoin transport via ABC system | R Acetoin [extracellular environment] + ATP [cytosol] + H2O [cytosol] => R Acetoin [cytosol] + ADP [cytosol] + H+ [cytosol] + Phosphate [cytosol] | several | - | G_XPB94398_1 or (G_XPB92720_1 and G_XPB95463_1) | -
Acetoin efflux  via ABC system | R Acetoin [cytosol] + ATP [cytosol] + H2O [cytosol] => R Acetoin [extracellular environment] + ADP [cytosol] + H+ [cytosol] + Phosphate [cytosol] | several | - | G_XPB92720_1 and G_XPB95463_1 | -
Autoinducer-2 ABC transporter | ATP [cytosol] + H2O [cytosol] + (2R,4S)-2-methyl-2,3,3,4-tetrahydroxytetrahydrofuran [periplasm] => ADP [cytosol] + H+ [cytosol] + (2R,4S)-2-methyl-2,3,3,4-tetrahydroxytetrahydrofuran [cytosol] + Phosphate [cytosol] | several | - | G_XPP26747_1 and G_XPP26816_1 | -
Quorum signal AI-2 exporter | (2R,4S)-2-methyl-2,3,3,4-tetrahydroxytetrahydrofuran [cytosol] => (2R,4S)-2-methyl-2,3,3,4-tetrahydroxytetrahydrofuran [periplasm] | several | - | G_XPP26252_1 | -
Calcium transport via ABC system | ATP [cytosol] + Calcium [extracellular environment] + H2O [cytosol] => ADP [cytosol] + Calcium [cytosol] + H+ [cytosol] + Phosphate [cytosol] | several | 3.6.3.8 | - | -
D-carnitine transport via ABC system (periplasm) | ATP [cytosol] + D-Carnitine [periplasm] + H2O [cytosol] => ADP [cytosol] + D-Carnitine [cytosol] + H+ [cytosol] + Phosphate [cytosol] | several | - | G_XPP25883_1 | -
L-carnitine/D-carnitine antiporter (periplasm) | D-Carnitine [cytosol] + L-Carnitine [periplasm] => D-Carnitine [periplasm] + L-Carnitine [cytosol] | several | - | - | -
Chromate transport via ABC system (periplasm) | ATP [cytosol] + Chromate [periplasm] + H2O [cytosol] => ADP [cytosol] + Chromate [cytosol] + H+ [cytosol] + Phosphate [cytosol] | several | - | G_XPP26027_1 | -
Chromate transport out via proton antiport (cytoplasm to periplasm) | Chromate [cytosol] + H+ [periplasm] => Chromate [periplasm] + H+ [cytosol] | several | - | G_XPP26979_1 | -
D-arabinose transport via ABC system (periplasm) | D Arabinose [periplasm] + ATP [cytosol] + H2O [cytosol] => ADP [cytosol] + D Arabinose [cytosol] + H+ [cytosol] + Phosphate [cytosol] | several | - | (G_XPP26748_1 and G_XPP27091_1) or (G_XPP26961_1 and G_XPP27536_1) | -
D-arabinose transport via proton antiport (periplasm) | D Arabinose [cytosol] + H+ [periplasm] => D Arabinose [periplasm] + H+ [cytosol] | several | - | - | -
Fumarate reductase / succinate dehydrogenase (irreversible) (periplasmic, membrane potential dissipating) | 2 H+ [periplasm] + Menaquinone 8 [cytosol] + Succinate [cytosol] => Fumarate [cytosol] + 2 H+ [cytosol] + Menaquinol 8 [cytosol] | several | - | G_XPP27370_1 | -
Trithionate Reductase | Menaquinol 8 [cytosol] + Trithionate [periplasm] => 4 H+ [cytosol] + Menaquinone 8 [cytosol] + Sulfite [periplasm] + Thiosulfate [periplasm] | several | - | - | -
P-cresol methylhydroxylase / 4-hydroxybenzyl alcohol dehydrogenase(membrane bound, enzyme) | 4-Hydroxy-benzyl alcohol [periplasm] + Menaquinone 8 [cytosol] => 4-Hydroxybenzaldehyde [periplasm] + Menaquinol 8 [cytosol] | several | - | G_XPP27106_1 | -
Sulfite transport via ABC system (periplasm) | ATP [cytosol] + H2O [cytosol] + Sulfite [periplasm] => ADP [cytosol] + H+ [cytosol] + Phosphate [cytosol] + Sulfite [cytosol] | several | - | G_XPP26027_1 | -
Thiosulfate transport via ABC system (periplasm) | ATP [cytosol] + H2O [cytosol] + Thiosulfate [periplasm] => ADP [cytosol] + H+ [cytosol] + Phosphate [cytosol] + Thiosulfate [cytosol] | several | 3.6.3.25 | G_XPP26027_1 or G_XPP27662_1 | -
Mercury (Hg+2) ABC transporter (periplasm) | ATP [cytosol] + H2O [cytosol] + Mercury charged 2 [cytosol] => ADP [cytosol] + H+ [cytosol] + Mercury charged 2 [periplasm] + Phosphate [cytosol] | several | - | G_XPP25604_1 | -
Mercury  Hg2  transport via diffusion  periplasm to cytoplasm | Mercury charged 2 [periplasm] => Mercury charged 2 [cytosol] | several | - | - | -
L-homoserineserine efflux via proton symport | H+ [periplasm] + L-Homoserine [cytosol] => H+ [cytosol] + L-Homoserine [periplasm] | several | - | G_XPP25753_1 or G_XPP27498_1 | -
L homoserine via proton symport | H+ [periplasm] + L-Homoserine [periplasm] => H+ [cytosol] + L-Homoserine [cytosol] | several | - | - | -
L-lysine transport via ABC system | ATP [cytosol] + H2O [cytosol] + L-Lysine [extracellular environment] => ADP [cytosol] + H+ [cytosol] + L-Lysine [cytosol] + Phosphate [cytosol] | several | 3.6.3.21 | G_XPP26944_1 or G_XPP27902_1 | -
L-lysine transport out via proton antiport (cytoplasm to periplasm) | H+ [periplasm] + L-Lysine [cytosol] => H+ [cytosol] + L-Lysine [periplasm] | several | - | G_XPP25799_1 or G_XPP27229_1 | -
L-lysine transport via ABC system (periplasm) | ATP [cytosol] + H2O [cytosol] + L-Lysine [periplasm] => ADP [cytosol] + H+ [cytosol] + L-Lysine [cytosol] + Phosphate [cytosol] | several | 3.6.3.21 | G_XPP26945_1 or G_XPP27310_1 or G_XPP27311_1 | -
L lysine transport out via proton antiport reversible | H+ [extracellular environment] + L-Lysine [cytosol] => H+ [cytosol] + L-Lysine [extracellular environment] | several | - | G_XPP25799_1 or G_XPP27229_1 | -
LYStiDF | L-Lysine [extracellular environment] <=> L-Lysine [cytosol] | several | - | G_XPP27180_1 | -
L-lysine transport via ABC system | ATP [cytosol] + H2O [cytosol] + L-Lysine [extracellular environment] => ADP [cytosol] + H+ [cytosol] + L-Lysine [cytosol] + Phosphate [cytosol] | several | 3.6.3.21 | G_XPB92888_1 or G_XPB93302_1 or G_XPB93361_1 | -
L-lysine transport out via proton antiport (cytoplasm to periplasm) | H+ [periplasm] + L-Lysine [cytosol] => H+ [cytosol] + L-Lysine [periplasm] | several | - | G_XPB94399_1 | -
Lysine/Cadaverine antiporter (periplasm) | 1,5-Diaminopentane [cytosol] + H+ [periplasm] + L-Lysine [periplasm] => 1,5-Diaminopentane [periplasm] + H+ [cytosol] + L-Lysine [cytosol] | several | - | - | -
L lysine transport out via proton antiport reversible | H+ [extracellular environment] + L-Lysine [cytosol] => H+ [cytosol] + L-Lysine [extracellular environment] | several | - | G_XPB93364_1 | -
LYStiDF | L-Lysine [extracellular environment] <=> L-Lysine [cytosol] | several | - | G_XPB92945_1 | -
L-lysine transport via ABC system (periplasm) | ATP [cytosol] + H2O [cytosol] + L-Lysine [periplasm] => ADP [cytosol] + H+ [cytosol] + L-Lysine [cytosol] + Phosphate [cytosol] | several | 3.6.3.21 | G_XPB92889_1 or G_XPB93797_1 or G_XPB94997_1 or (G_XPB93696_1 and G_XPB94997_1) | -
Melibiose transport in via symport (periplasm) | H+ [periplasm] + Melibiose [periplasm] => H+ [cytosol] + Melibiose [cytosol] | several | - | G_XPP26660_1 | -
Melibiose transport in via antiport (periplasm) | H+ [periplasm] + Melibiose [cytosol] => H+ [cytosol] + Melibiose [periplasm] | several | - | - | -
Magnesium (Mg+2) transport in/out via proton antiport (periplasm) | 2 H+ [periplasm] + Magnesium [cytosol] => 2 H+ [cytosol] + Magnesium [periplasm] | several | - | - | -
Magnesium (Mg+2) ABC transporter (ubtake, periplasm) | ATP [cytosol] + H2O [cytosol] + Magnesium [periplasm] => ADP [cytosol] + H+ [cytosol] + Magnesium [cytosol] + Phosphate [cytosol] | several | 3.6.3.2 | G_XPP25557_1 | -
Manganese (Mn+2) transport out via proton antiport (periplasm) | H+ [periplasm] + Manganese [cytosol] => H+ [cytosol] + Manganese [periplasm] | several | - | - | -
Manganese Mn2 transport via ABC system periplasm | ATP [cytosol] + H2O [cytosol] + Manganese [periplasm] => ADP [cytosol] + H+ [cytosol] + Manganese [cytosol] + Phosphate [cytosol] | several | 3.6.3.35 | G_XPP26923_1 or (G_XPP26922_1 and G_XPP26923_1) or (G_XPP26922_1 and G_XPP26924_1) | -
Manganese (Mn+2) transport in via proton symport (periplasm) | H+ [periplasm] + Manganese [periplasm] => H+ [cytosol] + Manganese [cytosol] | several | - | G_XPP26922_1 and G_XPP26923_1 | -
Manganese transport via ABC system | ATP [cytosol] + H2O [cytosol] + Manganese [extracellular environment] => ADP [cytosol] + H+ [cytosol] + Manganese [cytosol] + Phosphate [cytosol] | several | 3.6.3.35 | G_XPP25871_1 or G_XPP26027_1 or G_XPP26921_1 or G_XPP26922_1 or (G_XPP26499_1 and G_XPP26500_1 and G_XPP26501_1 and G_XPP26502_1) | -
Spermidine transport via ABC system | ATP [cytosol] + H2O [cytosol] + Spermidine [extracellular environment] => ADP [cytosol] + H+ [cytosol] + Phosphate [cytosol] + Spermidine [cytosol] | several | 3.6.3.31 | G_XPP26094_1 or (G_XPP26092_1 and G_XPP26094_1) or (G_XPP26092_1 and G_XPP26093_1 and G_XPP26094_1) | -
Spermidine transport in via proton antiport | H+ [extracellular environment] + Spermidine [cytosol] => H+ [cytosol] + Spermidine [extracellular environment] | several | - | G_XPP27934_1 | -
Spermidine transport via ABC system | ATP [cytosol] + H2O [cytosol] + Spermidine [extracellular environment] => ADP [cytosol] + H+ [cytosol] + Phosphate [cytosol] + Spermidine [cytosol] | several | 3.6.3.31 | (G_XPB93528_1 and G_XPB95248_1) or (G_XPB95246_1 and G_XPB95248_1) | -
Spermidine transport in via proton antiport | H+ [extracellular environment] + Spermidine [cytosol] => H+ [cytosol] + Spermidine [extracellular environment] | several | - | G_XPB92664_1 | -
Spermidine transport out via proton antiport (periplasm) | H+ [periplasm] + Spermidine [cytosol] => H+ [cytosol] + Spermidine [periplasm] | several | - | G_XPB93600_1 | -
Spermidine transport via ABC system (periplasm) | ATP [cytosol] + H2O [cytosol] + Spermidine [periplasm] => ADP [cytosol] + H+ [cytosol] + Phosphate [cytosol] + Spermidine [cytosol] | several | 3.6.3.31 | G_XPB93527_1 or G_XPB95248_1 or (G_XPB95246_1 and G_XPB95248_1) or (G_XPB95246_1 and G_XPB95248_1 and G_XPB95249_1) | -
Spermidine transport out via proton antiport (periplasm) | H+ [periplasm] + Spermidine [cytosol] => H+ [cytosol] + Spermidine [periplasm] | several | - | G_XPP26950_1 | -
Spermidine transport via ABC system (periplasm) | ATP [cytosol] + H2O [cytosol] + Spermidine [periplasm] => ADP [cytosol] + H+ [cytosol] + Phosphate [cytosol] + Spermidine [cytosol] | several | 3.6.3.31 | G_XPP26094_1 or (G_XPP26092_1 and G_XPP26093_1 and G_XPP26094_1) or (G_XPP26094_1 and G_XPP27267_1 and G_XPP27268_1) | -
Toluene transport in via proton symport | H+ [periplasm] + Toluene [periplasm] => H+ [cytosol] + Toluene [cytosol] | several | - | - | -
Toluene  transport out via proton antiport  cytosolexternal | H+ [periplasm] + Toluene [cytosol] => H+ [cytosol] + Toluene [extracellular environment] | several | - | G_XPP27549_1 | -
Toluene  transport out via proton antiport  cytosolperiplasm | H+ [periplasm] + Toluene [cytosol] => H+ [cytosol] + Toluene [periplasm] | several | - | G_XPP26429_1 | -
Toluene transport out via proton antiport  periplasmexternal | H+ [periplasm] + Toluene [periplasm] => H+ [cytosol] + Toluene [extracellular environment] | several | - | G_XPP27549_1 | -
Tetracycline transport | H+ [periplasm] + Tetracycline [periplasm] => H+ [cytosol] + Tetracycline [cytosol] | several | - | - | -
Tetracycline transport via TtgABC  system | H+ [periplasm] + Tetracycline [cytosol] => H+ [cytosol] + Tetracycline [extracellular environment] | several | - | G_XPP27549_1 | -
Tetracycline Efflux  MSF | H+ [periplasm] + Tetracycline [cytosol] => H+ [cytosol] + Tetracycline [periplasm] | several | - | G_XPP26429_1 | -
Tetracycline transport via TolC system | H+ [periplasm] + Tetracycline [periplasm] => H+ [cytosol] + Tetracycline [extracellular environment] | several | - | G_XPP27549_1 | -
Tetracyline/H+ Antiport | H+ [extracellular environment] + Tetracycline [cytosol] => H+ [cytosol] + Tetracycline [extracellular environment] | several | - | G_XPP27934_1 | -
Autoinducer-2 ABC transporter | ATP [cytosol] + H2O [cytosol] + (2R,4S)-2-methyl-2,3,3,4-tetrahydroxytetrahydrofuran [periplasm] => ADP [cytosol] + H+ [cytosol] + (2R,4S)-2-methyl-2,3,3,4-tetrahydroxytetrahydrofuran [cytosol] + Phosphate [cytosol] | several | - | - | -
Quorum signal AI-2 exporter | (2R,4S)-2-methyl-2,3,3,4-tetrahydroxytetrahydrofuran [cytosol] => (2R,4S)-2-methyl-2,3,3,4-tetrahydroxytetrahydrofuran [periplasm] | several | - | G_XPB92872_1 | -
Calcium transport via ABC system | ATP [cytosol] + Calcium [extracellular environment] + H2O [cytosol] => ADP [cytosol] + Calcium [cytosol] + H+ [cytosol] + Phosphate [cytosol] | several | 3.6.3.8 | G_XPB92881_1 | -
Calcium efflux  via ABC system | ATP [cytosol] + Calcium [cytosol] + H2O [cytosol] => ADP [cytosol] + Calcium [extracellular environment] + H+ [cytosol] + Phosphate [cytosol] | several | 3.6.3.8 | G_XPB92881_1 | -
Calcium transport via ABC system (periplasm) | ATP [cytosol] + Calcium [cytosol] + H2O [cytosol] => ADP [cytosol] + Calcium [periplasm] + H+ [cytosol] + Phosphate [cytosol] | several | 3.6.3.8 | - | -
Calcium transport via ABC system (periplasm) | ATP [cytosol] + Calcium [periplasm] + H2O [cytosol] => ADP [cytosol] + Calcium [cytosol] + H+ [cytosol] + Phosphate [cytosol] | several | 3.6.3.8 | G_XPB92881_1 | -
Calcium transport inout via proton antiporter | Calcium [cytosol] + H+ [extracellular environment] => Calcium [extracellular environment] + H+ [cytosol] | several | - | G_XPB93695_1 | -
Chromate transport via ABC system (periplasm) | ATP [cytosol] + Chromate [periplasm] + H2O [cytosol] => ADP [cytosol] + Chromate [cytosol] + H+ [cytosol] + Phosphate [cytosol] | several | - | G_XPB93527_1 | -
Chromate transport out via proton antiport (cytoplasm to periplasm) | Chromate [cytosol] + H+ [periplasm] => Chromate [periplasm] + H+ [cytosol] | several | - | - | -
D-arabinose transport via ABC system (periplasm) | D Arabinose [periplasm] + ATP [cytosol] + H2O [cytosol] => ADP [cytosol] + D Arabinose [cytosol] + H+ [cytosol] + Phosphate [cytosol] | several | - | G_XPB93153_1 | -
D-arabinose transport via proton antiport (periplasm) | D Arabinose [cytosol] + H+ [periplasm] => D Arabinose [periplasm] + H+ [cytosol] | several | - | G_XPB95440_1 | -
L-homoserineserine efflux via proton symport | H+ [periplasm] + L-Homoserine [cytosol] => H+ [cytosol] + L-Homoserine [periplasm] | several | - | G_XPB93212_1 | -
L homoserine via proton symport | H+ [periplasm] + L-Homoserine [periplasm] => H+ [cytosol] + L-Homoserine [cytosol] | several | - | - | -
Manganese (Mn+2) transport out via proton antiport (periplasm) | H+ [periplasm] + Manganese [cytosol] => H+ [cytosol] + Manganese [periplasm] | several | - | G_XPB94879_1 | -
Manganese Mn2 transport via ABC system periplasm | ATP [cytosol] + H2O [cytosol] + Manganese [periplasm] => ADP [cytosol] + H+ [cytosol] + Manganese [cytosol] + Phosphate [cytosol] | several | 3.6.3.35 | G_XPB93302_1 and G_XPB96651_1 | -
Mn2t_Nocardioides_sp__T5 | 2 H+ [extracellular environment] + Manganese [cytosol] => 2 H+ [cytosol] + Manganese [extracellular environment] | several | - | G_XPB96655_1 | -
Manganese transport via ABC system | ATP [cytosol] + H2O [cytosol] + Manganese [extracellular environment] => ADP [cytosol] + H+ [cytosol] + Manganese [cytosol] + Phosphate [cytosol] | several | 3.6.3.35 | G_XPB92731_1 or G_XPB93302_1 or G_XPB96009_1 | -
Manganese transport in via proton symport | H+ [extracellular environment] + Manganese [extracellular environment] => H+ [cytosol] + Manganese [cytosol] | several | - | G_XPB96655_1 | -
Tetracycline transport | H+ [periplasm] + Tetracycline [periplasm] => H+ [cytosol] + Tetracycline [cytosol] | several | - | - | -
Tetracycline transport via TtgABC  system | H+ [periplasm] + Tetracycline [cytosol] => H+ [cytosol] + Tetracycline [extracellular environment] | several | - | G_XPB95121_1 | -
Tetracycline Efflux  MSF | H+ [periplasm] + Tetracycline [cytosol] => H+ [cytosol] + Tetracycline [periplasm] | several | - | G_XPB93952_1 | -
Tetracycline transport via TolC system | H+ [periplasm] + Tetracycline [periplasm] => H+ [cytosol] + Tetracycline [extracellular environment] | several | - | G_XPB95121_1 | -
Tetracyline/H+ Antiport | H+ [extracellular environment] + Tetracycline [cytosol] => H+ [cytosol] + Tetracycline [extracellular environment] | several | - | G_XPB94128_1 | -